One subsystem of AGORA2 Moraxella catarrhalis 12P80B1, a genome-scale metabolic model of Moraxella catarrhalis 12P80B1, version 2.01: 8 reactions and 12 genes.
Reactions are grouped by the subsystem they have in other AGORA2 strains.

- Aminoacetaldehyde + Water + Nicotinamide adenine dinucleotide <=> Glycine + 2 proton + Nicotinamide adenine dinucleotide - reduced in the cytoplasm. aldehyde dehydrogenase (aminoacetaldehyde, nad[c]) (EC 1.2.1.3), encoded by E9O_06551 or E9O_06546. MetaNetX MNXR27865.
- Acetyl-CoA + Carboxybiotin-carboxyl-carrier protein => Holocarboxylase (biotin covalent bound to Lys residue of apoC) + Malonyl-CoA in the cytoplasm. Acetyl-CoA:carbon-dioxide ligase (ADP-forming) (EC 6.4.1.2), encoded by E9O_03484 and E9O_01675. MetaNetX MNXR48676.
- Acetate + ATP <=> Acetyl phosphate + ADP in the cytoplasm. acetate kinase (EC 2.7.2.1), encoded by E9O_09154. MetaNetX MNXR390.
- Acetyl-CoA + hydrogenphosphate <=> Acetyl phosphate + Coenzyme A in the cytoplasm. phosphotransacetylase (EC 2.3.1.8), encoded by E9O_09149. MetaNetX MNXR4502.
- Carbon dioxide + Nicotinamide adenine dinucleotide - reduced + Succinyl-CoA => 2-Oxoglutarate + Coenzyme A + Nicotinamide adenine dinucleotide in the cytoplasm. 2-Oxogluterate synthase (EC 1.2.4.2, 1.8.1.4, 2.3.1.61), encoded by E9O_08479 or E9O_08489 or E9O_08484. MetaNetX MNXR595.
- L-malate + Nicotinamide adenine dinucleotide phosphate => Carbon dioxide + Nicotinamide adenine dinucleotide phosphate - reduced + Pyruvate in the cytoplasm. Malic Enzyme (NADP) (EC 1.1.1.40), encoded by E9O_07688. Rhea 18256; KEGG R00216; MetaNetX MNXR101443.
- Water + (R)-S-lactoylglutathionate(1-) => Reduced glutathione + proton + D-lactate in the cytoplasm. Hydroxyacylglutathione Hydrolase (EC 3.1.2.6), encoded by E9O_00729. Rhea 25248; KEGG R01736; MetaNetX MNXR100353.
- Reduced glutathione + methylglyoxal => (R)-S-lactoylglutathionate(1-) in the cytoplasm. Lactoylglutathione Lyase (EC 4.4.1.5), encoded by E9O_01615. Rhea 19072; KEGG R02530; MetaNetX MNXR100355.

Genes: E9O_06551, E9O_06546, E9O_03484, E9O_01675, E9O_09154, E9O_08479, E9O_08489, E9O_08484, E9O_00729, E9O_01615, E9O_07688, E9O_09149

Subsystem: Pyruvate metabolism